Starch and sucrose metabolism in Enterococcus faecium 1231410
Subsystem of AGORA2 Enterococcus faecium 1231410, a genome-scale metabolic model of Enterococcus faecium 1231410, version 2.01. It holds 13 reactions and 25 genes.

- cellobiose + H2O → 2 D-glucose in the cytosol. 1,4-beta-D-Glucan glucohydrolase (EC 3.2.1.21), encoded by EFTG_RS16090 or WP_002287583.1 or WP_002296776.1 or EFTG_RS10620 or EFTG_RS09625 or EFTG_RS14300.
- 5 H2O + starch, structure 1 (1,6-{7[1,4-Glc], 4[1,4-Glc]}) ⇌ 1,4-alpha-D-glucan + 5 D-glucose in the cytosol. Dextrin 6-alpha-D-glucanohydrolase, encoded by E6A31_RS11965 [WP_002286026.1].
- 2 D-Glucose 1-phosphate + H+ ⇌ Alpha-D-Glucose 1,6-bisphosphate + D-glucose in the cytosol. D Glucose 1 phosphate D glucose 1 phosphate 6 phosphotransferase, encoded by WP_002288240.1.
- H2O + alpha-Methyl-D-glucoside ⇌ D-glucose + methanol in the cytosol. beta-glucosidase (methyl-alpha-D-glucoside) (EC 3.2.1.21), encoded by WP_002296776.1 or EFTG_RS09625 or EFTG_RS10620 or EFTG_RS16090 or WP_002287583.1 or EFTG_RS14300.
- H2O + beta-Methylglucoside ⇌ D-glucose + methanol in the cytosol. beta-glucosidase (EC 3.2.1.21), encoded by WP_002287583.1 or EFTG_RS16090 or EFTG_RS10620 or EFTG_RS09625 or WP_002296776.1 or EFTG_RS14300.
- Maltose + phosphate ⇌ beta D-Glucose 1-phosphate + D-glucose in the cytosol. Maltose phosphorylase (EC 2.4.1.8), encoded by (EFTG_RS18825 or EFTG_RS14700 or E6A31_RS01735 [WP_002286373.1]) and (EFTG_RS18825 or EFTG_RS14700).
- phosphate + Trehalose ⇌ beta D-Glucose 1-phosphate + D-glucose in the cytosol. alpha,alpha-Trehalose:orthophosphate beta-D-glucosyltransferase (EC 2.4.1.64), encoded by (EFTG_RS14700 or EFTG_RS18825) and (EFTG_RS14700 or E6A31_RS01735 [WP_002286373.1] or EFTG_RS18825).
- 2 Sucrose ⇌ 1F-beta-D-Fructosylsucrose + D-glucose in the cytosol. Sucrose:sucrose 1F-beta-D-fructosyltransferase, encoded by EFTG_RS15770 or E6A31_RS10735 [WP_002287304.1].
- 3-Phospho-D-glyceroyl phosphate + D-Glucose 1-phosphate → 3-Phospho-D-glycerate + Alpha-D-Glucose 1,6-bisphosphate in the cytosol. 3 phospho D glyceroyl phosphate alpha D glucose 1 phosphate 6 phosphotransferase, encoded by pfkA [WP_002304759.1] or EFTG_RS17000.
- H2O + Maltose → 2 D-glucose in the cytosol. Alpha-Glucosidase (EC 3.2.1.20), encoded by (EFTG_RS08030 or WP_002296775.1 or E6A31_RS06595 [WP_002303818.1]) or (E6A31_RS12080 [WP_002285985.1] or EFTG_RS17655).
- H2O + Maltose 6-phosphate → D-Glucose 6-phosphate + D-glucose in the cytosol. maltose-6-phosphate hydrolase (EC 3.2.1.122), encoded by EFTG_RS09845 or WP_002303716.1.
- Acetyl-CoA + Maltose ⇌ Acetyl-maltose + CoA in the cytosol. maltose O-acetyltransferase (EC 2.3.1.79), encoded by EFTG_RS13760 or E6A31_RS00820 [WP_002294234.1].
- H2O + alpha,alpha-Trehalose 6-phosphate → D-Glucose 6-phosphate + D-glucose in the cytosol. trehalose-6-phosphate hydrolase (EC 3.2.1.93), encoded by EFTG_RS14890.